Reactions with no subsystem in Komagataella phaffii GS115 (part 60 of 129)
Subsystem of modelPP_Glucoseoxidase (edkerk/pcSecYeastSpecies), a genome-scale metabolic model of Komagataella phaffii GS115. It holds 18094 reactions and 849 genes.

10152. FACOAL180_no_2_fwd_complex_formation
   PAS_chr4_0352_folding => FACOAL180_no_2_fwd_complex  (cytoplasm)

10153. FACOAL183_no_1_fwd_complex_formation
   PAS_chr2-1_0785_folding => FACOAL183_no_1_fwd_complex  (cytoplasm)

10154. FACOAL183_no_2_fwd_complex_formation
   PAS_chr4_0352_folding => FACOAL183_no_2_fwd_complex  (cytoplasm)

10155. FALDH2_no_1_fwd_complex_formation
   PAS_chr3_1028_folding => FALDH2_no_1_fwd_complex  (cytoplasm)

10156. FALGTHLs_no_1_fwd_complex_formation
   PAS_chr2-1_0313_folding => FALGTHLs_no_1_fwd_complex  (cytoplasm)

10157. FOLD3_no_1_fwd_complex_formation
   PAS_chr2-2_0302_folding => FOLD3_no_1_fwd_complex  (cytoplasm)

10158. GLUSy_no_1_fwd_complex_formation
   PAS_chr3_1024_folding => GLUSy_no_1_fwd_complex  (cytoplasm)

10159. GLYTRSm_no_1_fwd_complex_formation
   PAS_chr3_0376_folding => GLYTRSm_no_1_fwd_complex  (cytoplasm)

10160. GNK_no_1_fwd_complex_formation
   PAS_chr1-4_0669_folding => GNK_no_1_fwd_complex  (cytoplasm)

10161. GUACYC_no_1_fwd_complex_formation
   PAS_chr4_0356_folding => GUACYC_no_1_fwd_complex  (cytoplasm)

10162. HACD1x_no_2_fwd_complex_formation
   PAS_chr4_0988_folding => HACD1x_no_2_fwd_complex  (cytoplasm)

10163. HACD2x_no_2_fwd_complex_formation
   PAS_chr4_0988_folding => HACD2x_no_2_fwd_complex  (cytoplasm)

10164. HACD3x_no_2_fwd_complex_formation
   PAS_chr4_0988_folding => HACD3x_no_2_fwd_complex  (cytoplasm)

10165. HACDp20_no_2_fwd_complex_formation
   PAS_chr4_0988_folding => HACDp20_no_2_fwd_complex  (cytoplasm)

10166. HACDp22_no_2_fwd_complex_formation
   PAS_chr4_0988_folding => HACDp22_no_2_fwd_complex  (cytoplasm)

10167. HACDp24_no_2_fwd_complex_formation
   PAS_chr4_0988_folding => HACDp24_no_2_fwd_complex  (cytoplasm)

10168. HXAND_no_1_fwd_complex_formation
   PAS_chr2-2_0112_folding => HXAND_no_1_fwd_complex  (cytoplasm)

10169. LFORKYNHYD_no_1_fwd_complex_formation
   PAS_chr3_1194_folding => LFORKYNHYD_no_1_fwd_complex  (cytoplasm)

10170. LTA4H_no_1_fwd_complex_formation
   PAS_chr2-1_0487_folding => LTA4H_no_1_fwd_complex  (cytoplasm)

10171. MAN1PT2_no_1_fwd_complex_formation
   PAS_chr2-1_0093_folding => MAN1PT2_no_1_fwd_complex  (cytoplasm)

10172. MAN1PT2_no_1_rvs_complex_formation
   PAS_chr2-1_0093_folding => MAN1PT2_no_1_rvs_complex  (cytoplasm)

10173. MAN1PT2_no_2_fwd_complex_formation
   PAS_chr3_0870_folding => MAN1PT2_no_2_fwd_complex  (cytoplasm)

10174. MAN1PT2_no_2_rvs_complex_formation
   PAS_chr3_0870_folding => MAN1PT2_no_2_rvs_complex  (cytoplasm)

10175. MCITD_no_1_fwd_complex_formation
   PAS_chr3_0510_folding => MCITD_no_1_fwd_complex  (cytoplasm)

10176. MI13PP_no_1_fwd_complex_formation
   PAS_chr3_0354_folding => MI13PP_no_1_fwd_complex  (cytoplasm)

10177. MI145P6Kc_no_1_fwd_complex_formation
   PAS_chr1-4_0293_folding => MI145P6Kc_no_1_fwd_complex  (cytoplasm)

10178. MI145PP_no_1_fwd_complex_formation
   PAS_chr2-1_0178_folding => MI145PP_no_1_fwd_complex  (cytoplasm)

10179. MI145PP_no_2_fwd_complex_formation
   PAS_chr2-1_0178_folding => MI145PP_no_2_fwd_complex  (cytoplasm)

10180. MI145PP_no_3_fwd_complex_formation
   PAS_chr2-1_0424_folding => MI145PP_no_3_fwd_complex  (cytoplasm)

10181. MI145PP_no_4_fwd_complex_formation
   PAS_chr3_0281_folding => MI145PP_no_4_fwd_complex  (cytoplasm)

10182. MI14PP_no_1_fwd_complex_formation
   PAS_chr2-1_0178_folding => MI14PP_no_1_fwd_complex  (cytoplasm)

10183. MI14PP_no_1_rvs_complex_formation
   PAS_chr2-1_0178_folding => MI14PP_no_1_rvs_complex  (cytoplasm)

10184. MI14PP_no_2_fwd_complex_formation
   PAS_chr2-1_0178_folding => MI14PP_no_2_fwd_complex  (cytoplasm)

10185. MI14PP_no_2_rvs_complex_formation
   PAS_chr2-1_0178_folding => MI14PP_no_2_rvs_complex  (cytoplasm)

10186. MI14PP_no_3_fwd_complex_formation
   PAS_chr2-1_0424_folding => MI14PP_no_3_fwd_complex  (cytoplasm)

10187. MI14PP_no_3_rvs_complex_formation
   PAS_chr2-1_0424_folding => MI14PP_no_3_rvs_complex  (cytoplasm)

10188. MI14PP_no_4_fwd_complex_formation
   PAS_chr3_0281_folding => MI14PP_no_4_fwd_complex  (cytoplasm)

10189. MI14PP_no_4_rvs_complex_formation
   PAS_chr3_0281_folding => MI14PP_no_4_rvs_complex  (cytoplasm)

10190. MI3PP_no_1_fwd_complex_formation
   PAS_chr4_0730_folding => MI3PP_no_1_fwd_complex  (cytoplasm)

10191. MI4PP_no_1_fwd_complex_formation
   PAS_chr2-1_0178_folding => MI4PP_no_1_fwd_complex  (cytoplasm)

10192. MI4PP_no_1_rvs_complex_formation
   PAS_chr2-1_0178_folding => MI4PP_no_1_rvs_complex  (cytoplasm)

10193. MI4PP_no_2_fwd_complex_formation
   PAS_chr2-1_0178_folding => MI4PP_no_2_fwd_complex  (cytoplasm)

10194. MI4PP_no_2_rvs_complex_formation
   PAS_chr2-1_0178_folding => MI4PP_no_2_rvs_complex  (cytoplasm)

10195. MI4PP_no_3_fwd_complex_formation
   PAS_chr2-1_0424_folding => MI4PP_no_3_fwd_complex  (cytoplasm)

10196. MI4PP_no_3_rvs_complex_formation
   PAS_chr2-1_0424_folding => MI4PP_no_3_rvs_complex  (cytoplasm)

10197. MMTSAO_no_1_fwd_complex_formation
   PAS_chr4_0470_folding => MMTSAO_no_1_fwd_complex  (cytoplasm)

10198. NICRNS_no_1_fwd_complex_formation
   PAS_chr4_0912_folding => NICRNS_no_1_fwd_complex  (cytoplasm)

10199. NODOx_no_1_fwd_complex_formation
   PAS_chr1-4_0188_folding => NODOx_no_1_fwd_complex  (cytoplasm)

10200. NODOx_no_1_rvs_complex_formation
   PAS_chr1-4_0188_folding => NODOx_no_1_rvs_complex  (cytoplasm)

10201. NTP1_no_1_fwd_complex_formation
   PAS_chr3_0342_folding => NTP1_no_1_fwd_complex  (cytoplasm)

10202. NTP1_no_2_fwd_complex_formation
   PAS_chr1-3_0195_folding => NTP1_no_2_fwd_complex  (cytoplasm)

10203. NTP1_no_8_fwd_complex_formation
   PAS_chr1-1_0299_folding => NTP1_no_8_fwd_complex  (cytoplasm)

10204. NTP1_no_11_fwd_complex_formation
   PAS_chr1-4_0519_folding => NTP1_no_11_fwd_complex  (cytoplasm)

10205. NTP1_no_12_fwd_complex_formation
   PAS_chr2-1_0011_folding => NTP1_no_12_fwd_complex  (cytoplasm)

10206. NTP1_no_16_fwd_complex_formation
   PAS_chr2-1_0710_folding => NTP1_no_16_fwd_complex  (cytoplasm)

10207. NTP1_no_18_fwd_complex_formation
   PAS_chr3_0342_folding => NTP1_no_18_fwd_complex  (cytoplasm)

10208. NTP1_no_19_fwd_complex_formation
   PAS_chr3_0731_folding => NTP1_no_19_fwd_complex  (cytoplasm)

10209. NTP1_no_20_fwd_complex_formation
   PAS_chr3_0881_folding => NTP1_no_20_fwd_complex  (cytoplasm)

10210. NTP1_no_21_fwd_complex_formation
   PAS_chr3_0918_folding => NTP1_no_21_fwd_complex  (cytoplasm)

10211. NTP1_no_22_fwd_complex_formation
   PAS_chr3_1006_folding => NTP1_no_22_fwd_complex  (cytoplasm)

10212. NTP1_no_23_fwd_complex_formation
   PAS_chr3_1091_folding => NTP1_no_23_fwd_complex  (cytoplasm)

10213. NTP1_no_24_fwd_complex_formation
   PAS_chr4_0736_folding + PAS_chr4_0731_folding + PAS_chr4_0226_folding + PAS_chr4_0300_folding + PAS_chr4_0387_folding => NTP1_no_24_fwd_complex  (cytoplasm)

10214. NTP1er_no_2_fwd_complex_formation
   PAS_chr3_0230_folding => NTP1er_no_2_fwd_complex  (cytoplasm)

10215. NTP3v_no_1_fwd_complex_formation
   PAS_chr1-4_0644_folding => NTP3v_no_1_fwd_complex  (cytoplasm)

10216. NTPP1_no_1_fwd_complex_formation
   PAS_chr3_1255_folding => NTPP1_no_1_fwd_complex  (cytoplasm)

10217. OPAHir_no_1_fwd_complex_formation
   PAS_chr2-2_0423_folding => OPAHir_no_1_fwd_complex  (cytoplasm)

10218. PIPLC_no_1_fwd_complex_formation
   PAS_chr4_0907_folding => PIPLC_no_1_fwd_complex  (cytoplasm)

10219. PPNCL3_no_1_fwd_complex_formation
   PAS_chr2-2_0204_folding => PPNCL3_no_1_fwd_complex  (cytoplasm)

10220. SBTPD_no_1_fwd_complex_formation
   PAS_chr1-1_0490_folding => SBTPD_no_1_fwd_complex  (cytoplasm)

10221. SBTPD_no_1_rvs_complex_formation
   PAS_chr1-1_0490_folding => SBTPD_no_1_rvs_complex  (cytoplasm)

10222. SPODM_no_1_fwd_complex_formation
   PAS_chr4_0786_folding => SPODM_no_1_fwd_complex  (cytoplasm)

10223. TRPS2_no_1_fwd_complex_formation
   PAS_chr3_0634_folding => TRPS2_no_1_fwd_complex  (cytoplasm)

10224. TRPS2_no_2_fwd_complex_formation
   PAS_chr2-1_0679_folding => TRPS2_no_2_fwd_complex  (cytoplasm)

10225. TRPS3r_no_1_fwd_complex_formation
   PAS_chr3_0634_folding => TRPS3r_no_1_fwd_complex  (cytoplasm)

10226. TRPS3r_no_1_rvs_complex_formation
   PAS_chr3_0634_folding => TRPS3r_no_1_rvs_complex  (cytoplasm)

10227. TRPS3r_no_2_fwd_complex_formation
   PAS_chr2-1_0679_folding => TRPS3r_no_2_fwd_complex  (cytoplasm)

10228. TRPS3r_no_2_rvs_complex_formation
   PAS_chr2-1_0679_folding => TRPS3r_no_2_rvs_complex  (cytoplasm)

10229. VPAMT_no_1_fwd_complex_formation
   PAS_chr1-4_0579_folding => VPAMT_no_1_fwd_complex  (cytoplasm)

10230. VPAMT_no_1_rvs_complex_formation
   PAS_chr1-4_0579_folding => VPAMT_no_1_rvs_complex  (cytoplasm)

10231. XAND_no_1_fwd_complex_formation
   PAS_chr2-2_0112_folding => XAND_no_1_fwd_complex  (cytoplasm)

10232. XAO2_no_1_fwd_complex_formation
   PAS_chr2-2_0112_folding => XAO2_no_1_fwd_complex  (cytoplasm)

10233. ABTDG_no_1_fwd_complex_formation
   PAS_chr2-1_0775_folding => ABTDG_no_1_fwd_complex  (cytoplasm)

10234. GLNFRDOX_no_1_fwd_complex_formation
   PAS_chr3_1024_folding => GLNFRDOX_no_1_fwd_complex  (cytoplasm)

10235. ICLx_no_1_fwd_complex_formation
   PAS_chr1-4_0338_folding => ICLx_no_1_fwd_complex  (cytoplasm)

10236. CYSTH2SS_no_1_fwd_complex_formation
   PAS_chr2-2_0137_folding => CYSTH2SS_no_1_fwd_complex  (cytoplasm)

10237. FOLR_no_1_fwd_complex_formation
   PAS_chr1-4_0697_folding => FOLR_no_1_fwd_complex  (cytoplasm)

10238. E3MMALOR_no_1_fwd_complex_formation
   PAS_chr3_0039_folding => E3MMALOR_no_1_fwd_complex  (cytoplasm)

10239. HISTD_no_1_fwd_complex_formation
   PAS_chr1-4_0160_folding => HISTD_no_1_fwd_complex  (cytoplasm)

10240. PCH_no_1_fwd_complex_formation
   PAS_chr4_0700_folding => PCH_no_1_fwd_complex  (cytoplasm)

10241. PGH_no_1_fwd_complex_formation
   PAS_chr4_0700_folding => PGH_no_1_fwd_complex  (cytoplasm)

10242. PETH_no_1_fwd_complex_formation
   PAS_chr3_0646_folding => PETH_no_1_fwd_complex  (cytoplasm)

10243. PEH_no_1_fwd_complex_formation
   PAS_chr4_0700_folding => PEH_no_1_fwd_complex  (cytoplasm)

10244. FOLR2m_no_1_fwd_complex_formation
   PAS_chr1-4_0697_folding => FOLR2m_no_1_fwd_complex  (cytoplasm)

10245. FOLR2m_no_1_rvs_complex_formation
   PAS_chr1-4_0697_folding => FOLR2m_no_1_rvs_complex  (cytoplasm)

10246. NARGNHOX_no_1_fwd_complex_formation
   PAS_chr3_0366_folding => NARGNHOX_no_1_fwd_complex  (cytoplasm)

10247. ECOAH9p_no_1_fwd_complex_formation
   PAS_chr4_0338_folding => ECOAH9p_no_1_fwd_complex  (cytoplasm)

10248. ECOAH10p_no_1_fwd_complex_formation
   PAS_chr4_0338_folding => ECOAH10p_no_1_fwd_complex  (cytoplasm)

10249. ECOAH12p_no_1_fwd_complex_formation
   PAS_chr4_0338_folding => ECOAH12p_no_1_fwd_complex  (cytoplasm)

10250. SBTK6_no_1_fwd_complex_formation
   PAS_chr3_1192_folding => SBTK6_no_1_fwd_complex  (cytoplasm)

10251. SBTK6_no_2_fwd_complex_formation
   PAS_chr4_0624_folding => SBTK6_no_2_fwd_complex  (cytoplasm)

10252. SBTK6_no_3_fwd_complex_formation
   PAS_chr1-4_0447_folding => SBTK6_no_3_fwd_complex  (cytoplasm)

10253. SBTK6_no_4_fwd_complex_formation
   PAS_chr1-4_0561_folding => SBTK6_no_4_fwd_complex  (cytoplasm)

10254. HISTD1_no_1_fwd_complex_formation
   PAS_chr1-4_0160_folding => HISTD1_no_1_fwd_complex  (cytoplasm)

10255. RNAUUM_no_1_fwd_complex_formation
   PAS_chr2-1_0777_folding => RNAUUM_no_1_fwd_complex  (cytoplasm)

10256. RNAUUM_no_1_rvs_complex_formation
   PAS_chr2-1_0777_folding => RNAUUM_no_1_rvs_complex  (cytoplasm)

10257. TRNAPSURI_no_3_fwd_complex_formation
   PAS_chr2-1_0067_folding => TRNAPSURI_no_3_fwd_complex  (cytoplasm)

10258. TRNAPSURI_no_3_rvs_complex_formation
   PAS_chr2-1_0067_folding => TRNAPSURI_no_3_rvs_complex  (cytoplasm)

10259. TRNAPSURIm_no_1_fwd_complex_formation
   PAS_chr2-1_0777_folding => TRNAPSURIm_no_1_fwd_complex  (cytoplasm)

10260. TRNAPSURIm_no_1_rvs_complex_formation
   PAS_chr2-1_0777_folding => TRNAPSURIm_no_1_rvs_complex  (cytoplasm)

10261. 4NPHPP_no_1_fwd_complex_formation
   PAS_chr2-2_0034_folding => 4NPHPP_no_1_fwd_complex  (cytoplasm)

10262. ARDENDR_no_1_fwd_complex_formation
   PAS_chr3_0014_folding => ARDENDR_no_1_fwd_complex  (cytoplasm)

10263. ARDENDR_no_2_fwd_complex_formation
   PAS_chr3_0446_folding => ARDENDR_no_2_fwd_complex  (cytoplasm)

10264. ARDENDR_no_3_fwd_complex_formation
   PAS_chr3_0447_folding => ARDENDR_no_3_fwd_complex  (cytoplasm)

10265. ARDENDR_no_4_fwd_complex_formation
   PAS_chr3_0448_folding => ARDENDR_no_4_fwd_complex  (cytoplasm)

10266. ARDENDR_no_5_fwd_complex_formation
   PAS_chr3_0449_folding => ARDENDR_no_5_fwd_complex  (cytoplasm)

10267. ARDENDR_no_6_fwd_complex_formation
   PAS_chr4_0336_folding => ARDENDR_no_6_fwd_complex  (cytoplasm)

10268. ARGTRNATR_no_1_fwd_complex_formation
   PAS_chr4_0401_folding => ARGTRNATR_no_1_fwd_complex  (cytoplasm)

10269. 4HTHBDH_no_1_fwd_complex_formation
   PAS_chr1-4_0110_folding => 4HTHBDH_no_1_fwd_complex  (cytoplasm)

10270. 4HTHBDH_no_1_rvs_complex_formation
   PAS_chr1-4_0110_folding => 4HTHBDH_no_1_rvs_complex  (cytoplasm)

10271. UPPDC2_no_1_fwd_complex_formation
   PAS_chr3_0954_folding => UPPDC2_no_1_fwd_complex  (cytoplasm)

10272. BTNAPOCL_no_1_fwd_complex_formation
   PAS_chr3_0569_folding => BTNAPOCL_no_1_fwd_complex  (cytoplasm)

10273. DHDPP_no_1_fwd_complex_formation
   PAS_chr4_0818_folding => DHDPP_no_1_fwd_complex  (cytoplasm)

10274. DHDPP_no_2_fwd_complex_formation
   PAS_chr1-1_0424_folding => DHDPP_no_2_fwd_complex  (cytoplasm)

10275. 5HIURATEH_no_1_fwd_complex_formation
   PAS_chr1-4_0329_folding => 5HIURATEH_no_1_fwd_complex  (cytoplasm)

10276. MI3PS_no_1_fwd_complex_formation
   PAS_chr2-2_0113_folding => MI3PS_no_1_fwd_complex  (cytoplasm)

10277. DKMPPDb_no_1_fwd_complex_formation
   PAS_chr2-1_0422_folding => DKMPPDb_no_1_fwd_complex  (cytoplasm)

10278. DKMPPDa_no_1_fwd_complex_formation
   PAS_chr2-2_0446_folding => DKMPPDa_no_1_fwd_complex  (cytoplasm)

10279. SERSECTRSm_no_1_fwd_complex_formation
   PAS_chr1-4_0463_folding => SERSECTRSm_no_1_fwd_complex  (cytoplasm)

10280. APCADVS_no_1_fwd_complex_formation
   PAS_chr2-1_0885_folding => APCADVS_no_1_fwd_complex  (cytoplasm)

10281. SLD_no_1_fwd_complex_formation
   PAS_chr2-1_0360_folding => SLD_no_1_fwd_complex  (cytoplasm)

10282. SLD_no_1_rvs_complex_formation
   PAS_chr2-1_0360_folding => SLD_no_1_rvs_complex  (cytoplasm)

10283. 16MANASE_no_1_fwd_complex_formation
   PAS_chr4_0790_folding => 16MANASE_no_1_fwd_complex  (cytoplasm)

10284. 16MANASE_no_1_rvs_complex_formation
   PAS_chr4_0790_folding => 16MANASE_no_1_rvs_complex  (cytoplasm)

10285. 34HPPOR_no_1_fwd_complex_formation
   PAS_chr4_0335_folding => 34HPPOR_no_1_fwd_complex  (cytoplasm)

10286. FLDO_no_1_fwd_complex_formation
   PAS_chr3_0377_folding => FLDO_no_1_fwd_complex  (cytoplasm)

10287. FLDO_no_2_fwd_complex_formation
   PAS_chr1-4_0139_folding => FLDO_no_2_fwd_complex  (cytoplasm)

10288. FTHFCLm_no_1_fwd_complex_formation
   PAS_chr4_0247_folding => FTHFCLm_no_1_fwd_complex  (cytoplasm)

10289. NTP3_no_1_fwd_complex_formation
   PAS_chr1-4_0015_folding => NTP3_no_1_fwd_complex  (cytoplasm)

10290. RNA_no_3_fwd_complex_formation
   PAS_chr2-1_0223_folding => RNA_no_3_fwd_complex  (cytoplasm)

10291. RNA_no_5_fwd_complex_formation
   PAS_chr2-2_0309_folding => RNA_no_5_fwd_complex  (cytoplasm)

10292. RNA_no_11_fwd_complex_formation
   PAS_chr4_0344_folding => RNA_no_11_fwd_complex  (cytoplasm)

10293. ACACT9p_no_1_fwd_complex_formation
   PAS_chr2-2_0267_folding => ACACT9p_no_1_fwd_complex  (cytoplasm)

10294. ACACT9p_no_3_fwd_complex_formation
   PAS_chr1-3_0016_folding => ACACT9p_no_3_fwd_complex  (cytoplasm)

10295. LGTHL_no_1_fwd_complex_formation
   PAS_chr4_0842_folding => LGTHL_no_1_fwd_complex  (cytoplasm)

10296. PDE1_no_2_fwd_complex_formation
   PAS_chr1-4_0566_folding => PDE1_no_2_fwd_complex  (cytoplasm)

10297. 13BGH_no_1_fwd_complex_formation
   PAS_chr1-4_0082_folding => 13BGH_no_1_fwd_complex  (cytoplasm)

10298. 3HAO_no_1_fwd_complex_formation
   PAS_chr2-2_0311_folding => 3HAO_no_1_fwd_complex  (cytoplasm)

10299. AATA_no_1_fwd_complex_formation
   PAS_chr1-4_0608_folding => AATA_no_1_fwd_complex  (cytoplasm)

10300. AATA_no_1_rvs_complex_formation
   PAS_chr1-4_0608_folding => AATA_no_1_rvs_complex  (cytoplasm)

10301. ABTA_no_1_fwd_complex_formation
   PAS_chr4_0677_folding => ABTA_no_1_fwd_complex  (cytoplasm)

10302. ABTA_no_2_fwd_complex_formation
   PAS_chr2-1_0107_folding => ABTA_no_2_fwd_complex  (cytoplasm)

10303. ABUTDm_no_2_fwd_complex_formation
   PAS_chr3_0987_folding => ABUTDm_no_2_fwd_complex  (cytoplasm)

10304. ABUTDm_no_3_fwd_complex_formation
   PAS_chr4_0043_folding => ABUTDm_no_3_fwd_complex  (cytoplasm)

10305. ABUTDm_no_4_fwd_complex_formation
   PAS_chr4_0470_folding => ABUTDm_no_4_fwd_complex  (cytoplasm)

10306. ACACT4p_no_1_fwd_complex_formation
   PAS_chr2-2_0267_folding => ACACT4p_no_1_fwd_complex  (cytoplasm)

10307. ACACT4p_no_3_fwd_complex_formation
   PAS_chr1-3_0016_folding => ACACT4p_no_3_fwd_complex  (cytoplasm)

10308. ACACT5p_no_1_fwd_complex_formation
   PAS_chr2-2_0267_folding => ACACT5p_no_1_fwd_complex  (cytoplasm)

10309. ACACT5p_no_3_fwd_complex_formation
   PAS_chr1-3_0016_folding => ACACT5p_no_3_fwd_complex  (cytoplasm)

10310. ACACT6p_no_1_fwd_complex_formation
   PAS_chr2-2_0267_folding => ACACT6p_no_1_fwd_complex  (cytoplasm)

10311. ACACT6p_no_3_fwd_complex_formation
   PAS_chr1-3_0016_folding => ACACT6p_no_3_fwd_complex  (cytoplasm)

10312. ACACT7p_no_1_fwd_complex_formation
   PAS_chr2-2_0267_folding => ACACT7p_no_1_fwd_complex  (cytoplasm)

10313. ACACT7p_no_3_fwd_complex_formation
   PAS_chr1-3_0016_folding => ACACT7p_no_3_fwd_complex  (cytoplasm)

10314. ACACT8p_no_1_fwd_complex_formation
   PAS_chr2-2_0267_folding => ACACT8p_no_1_fwd_complex  (cytoplasm)

10315. ACACT8p_no_3_fwd_complex_formation
   PAS_chr1-3_0016_folding => ACACT8p_no_3_fwd_complex  (cytoplasm)

10316. ACCOACr_no_1_fwd_complex_formation
   PAS_chr1-4_0249_folding => ACCOACr_no_1_fwd_complex  (cytoplasm)

10317. ACCOACr_no_1_rvs_complex_formation
   PAS_chr1-4_0249_folding => ACCOACr_no_1_rvs_complex  (cytoplasm)

10318. ACGAM6PS_no_1_fwd_complex_formation
   PAS_chr4_0060_folding => ACGAM6PS_no_1_fwd_complex  (cytoplasm)

10319. ACGAM6PS_no_1_rvs_complex_formation
   PAS_chr4_0060_folding => ACGAM6PS_no_1_rvs_complex  (cytoplasm)

10320. ACOATAm_no_4_fwd_complex_formation
   PAS_chr2-1_0224_folding => ACOATAm_no_4_fwd_complex  (cytoplasm)

10321. ACOATAm_no_4_rvs_complex_formation
   PAS_chr2-1_0224_folding => ACOATAm_no_4_rvs_complex  (cytoplasm)

10322. ACS_no_1_fwd_complex_formation
   PAS_chr3_0403_folding => ACS_no_1_fwd_complex  (cytoplasm)

10323. ACS_no_2_fwd_complex_formation
   PAS_chr2-1_0767_folding => ACS_no_2_fwd_complex  (cytoplasm)

10324. ADCL_no_1_fwd_complex_formation
   PAS_chr4_0940_folding => ADCL_no_1_fwd_complex  (cytoplasm)

10325. ADCS_no_1_fwd_complex_formation
   PAS_chr2-2_0075_folding => ADCS_no_1_fwd_complex  (cytoplasm)

10326. ADMDC_no_1_fwd_complex_formation
   PAS_chr2-1_0202_folding => ADMDC_no_1_fwd_complex  (cytoplasm)

10327. ADNCYC_no_1_fwd_complex_formation
   PAS_chr1-4_0566_folding => ADNCYC_no_1_fwd_complex  (cytoplasm)

10328. ADNCYC_no_2_fwd_complex_formation
   PAS_chr4_0356_folding => ADNCYC_no_2_fwd_complex  (cytoplasm)

10329. ADNK1_no_1_fwd_complex_formation
   PAS_chr2-2_0162_folding => ADNK1_no_1_fwd_complex  (cytoplasm)

10330. ADPT_no_1_fwd_complex_formation
   PAS_chr3_1138_folding => ADPT_no_1_fwd_complex  (cytoplasm)

10331. ADSK_no_1_fwd_complex_formation
   PAS_chr3_0667_folding => ADSK_no_1_fwd_complex  (cytoplasm)

10332. ADSL1r_no_1_fwd_complex_formation
   PAS_chr2-2_0329_folding => ADSL1r_no_1_fwd_complex  (cytoplasm)

10333. ADSL1r_no_1_rvs_complex_formation
   PAS_chr2-2_0329_folding => ADSL1r_no_1_rvs_complex  (cytoplasm)

10334. ADSL2r_no_1_fwd_complex_formation
   PAS_chr2-2_0329_folding => ADSL2r_no_1_fwd_complex  (cytoplasm)

10335. ADSL2r_no_1_rvs_complex_formation
   PAS_chr2-2_0329_folding => ADSL2r_no_1_rvs_complex  (cytoplasm)

10336. ADSS_no_1_fwd_complex_formation
   PAS_chr4_0613_folding => ADSS_no_1_fwd_complex  (cytoplasm)

10337. AHCi_no_1_fwd_complex_formation
   PAS_chr3_0890_folding => AHCi_no_1_fwd_complex  (cytoplasm)

10338. AICART_no_1_fwd_complex_formation
   PAS_chr2-1_0660_folding => AICART_no_1_fwd_complex  (cytoplasm)

10339. AICART_no_1_rvs_complex_formation
   PAS_chr2-1_0660_folding => AICART_no_1_rvs_complex  (cytoplasm)

10340. AIRCr_no_1_fwd_complex_formation
   PAS_chr3_0085_folding => AIRCr_no_1_fwd_complex  (cytoplasm)

10341. AIRCr_no_1_rvs_complex_formation
   PAS_chr3_0085_folding => AIRCr_no_1_rvs_complex  (cytoplasm)

10342. ALCD19y_no_1_fwd_complex_formation
   PAS_chr3_0744_folding => ALCD19y_no_1_fwd_complex  (cytoplasm)

10343. ALCD19y_no_2_fwd_complex_formation
   PAS_chr1-1_0360_folding => ALCD19y_no_2_fwd_complex  (cytoplasm)

10344. ALCD2x_no_1_fwd_complex_formation
   PAS_chr3_0006_folding => ALCD2x_no_1_fwd_complex  (cytoplasm)

10345. ALCD2x_no_1_rvs_complex_formation
   PAS_chr3_0006_folding => ALCD2x_no_1_rvs_complex  (cytoplasm)

10346. ALCD2x_no_2_fwd_complex_formation
   PAS_chr1-1_0357_folding => ALCD2x_no_2_fwd_complex  (cytoplasm)

10347. ALCD2x_no_2_rvs_complex_formation
   PAS_chr1-1_0357_folding => ALCD2x_no_2_rvs_complex  (cytoplasm)

10348. ALCD2x_no_3_fwd_complex_formation
   PAS_chr4_0576_folding => ALCD2x_no_3_fwd_complex  (cytoplasm)

10349. ALCD2x_no_3_rvs_complex_formation
   PAS_chr4_0576_folding => ALCD2x_no_3_rvs_complex  (cytoplasm)

10350. ALDD19x_no_1_fwd_complex_formation
   PAS_chr2-1_0453_folding => ALDD19x_no_1_fwd_complex  (cytoplasm)

10351. ALDD2xm_no_2_fwd_complex_formation
   PAS_chr3_0987_folding => ALDD2xm_no_2_fwd_complex  (cytoplasm)

10352. ALDD2xm_no_3_fwd_complex_formation
   PAS_chr4_0043_folding => ALDD2xm_no_3_fwd_complex  (cytoplasm)

10353. ALDD2xm_no_4_fwd_complex_formation
   PAS_chr4_0470_folding => ALDD2xm_no_4_fwd_complex  (cytoplasm)

10354. ALLTAHr_no_1_fwd_complex_formation
   PAS_chr2-1_0749_folding => ALLTAHr_no_1_fwd_complex  (cytoplasm)

10355. ALLTAHr_no_1_rvs_complex_formation
   PAS_chr2-1_0749_folding => ALLTAHr_no_1_rvs_complex  (cytoplasm)

10356. ALLTNr_no_1_fwd_complex_formation
   PAS_chr1-3_0023_folding => ALLTNr_no_1_fwd_complex  (cytoplasm)

10357. ALLTNr_no_1_rvs_complex_formation
   PAS_chr1-3_0023_folding => ALLTNr_no_1_rvs_complex  (cytoplasm)

10358. ALPHNH_no_1_fwd_complex_formation
   PAS_chr4_0173_folding => ALPHNH_no_1_fwd_complex  (cytoplasm)

10359. AMID3_no_1_fwd_complex_formation
   PAS_chr3_0283_folding => AMID3_no_1_fwd_complex  (cytoplasm)

10360. ANPRT_no_1_fwd_complex_formation
   PAS_chr4_0294_folding => ANPRT_no_1_fwd_complex  (cytoplasm)

10361. ANS_no_1_fwd_complex_formation
   PAS_chr3_0962_folding => ANS_no_1_fwd_complex  (cytoplasm)

10362. ANS_no_2_fwd_complex_formation
   PAS_chr2-1_0158_folding => ANS_no_2_fwd_complex  (cytoplasm)

10363. ANS_no_3_fwd_complex_formation
   PAS_chr2-2_0075_folding => ANS_no_3_fwd_complex  (cytoplasm)

10364. ARGN_no_1_fwd_complex_formation
   PAS_chr2-2_0288_folding => ARGN_no_1_fwd_complex  (cytoplasm)

10365. ARGN_no_2_fwd_complex_formation
   PAS_chr4_0684_folding => ARGN_no_2_fwd_complex  (cytoplasm)

10366. ARGSL_no_1_fwd_complex_formation
   PAS_chr1-1_0389_folding => ARGSL_no_1_fwd_complex  (cytoplasm)

10367. ARGSL_no_1_rvs_complex_formation
   PAS_chr1-1_0389_folding => ARGSL_no_1_rvs_complex  (cytoplasm)

10368. ARGSSr_no_1_fwd_complex_formation
   PAS_chr3_0216_folding => ARGSSr_no_1_fwd_complex  (cytoplasm)

10369. ARGSSr_no_1_rvs_complex_formation
   PAS_chr3_0216_folding => ARGSSr_no_1_rvs_complex  (cytoplasm)

10370. ARGTRS_no_1_fwd_complex_formation
   PAS_chr3_0166_folding => ARGTRS_no_1_fwd_complex  (cytoplasm)

10371. ARGTRSm_no_1_fwd_complex_formation
   PAS_chr3_0166_folding => ARGTRSm_no_1_fwd_complex  (cytoplasm)

10372. ASADi_no_1_fwd_complex_formation
   PAS_chr3_0471_folding => ASADi_no_1_fwd_complex  (cytoplasm)

10373. ASNN_no_1_fwd_complex_formation
   PAS_chr3_0591_folding => ASNN_no_1_fwd_complex  (cytoplasm)

10374. ASNS1_no_1_fwd_complex_formation
   PAS_chr3_0675_folding => ASNS1_no_1_fwd_complex  (cytoplasm)

10375. ASNS1_no_2_fwd_complex_formation
   PAS_chr3_0199_folding => ASNS1_no_2_fwd_complex  (cytoplasm)

10376. ASNTRS_no_1_fwd_complex_formation
   PAS_chr1-1_0390_folding => ASNTRS_no_1_fwd_complex  (cytoplasm)

10377. ASPCT_no_1_fwd_complex_formation
   PAS_chr2-2_0142_folding => ASPCT_no_1_fwd_complex  (cytoplasm)

10378. ASPKi_no_1_fwd_complex_formation
   PAS_chr4_0150_folding => ASPKi_no_1_fwd_complex  (cytoplasm)

10379. ASPTA_no_1_fwd_complex_formation
   PAS_chr4_0974_folding => ASPTA_no_1_fwd_complex  (cytoplasm)

10380. ASPTA_no_1_rvs_complex_formation
   PAS_chr4_0974_folding => ASPTA_no_1_rvs_complex  (cytoplasm)

10381. ASPTAp_no_1_fwd_complex_formation
   PAS_chr4_0974_folding => ASPTAp_no_1_fwd_complex  (cytoplasm)

10382. ASPTAp_no_1_rvs_complex_formation
   PAS_chr4_0974_folding => ASPTAp_no_1_rvs_complex  (cytoplasm)

10383. ASPTRS_no_1_fwd_complex_formation
   PAS_chr1-4_0095_folding => ASPTRS_no_1_fwd_complex  (cytoplasm)

10384. ATPATF1_no_1_fwd_complex_formation
   PAS_chr1-1_0323_folding => ATPATF1_no_1_fwd_complex  (cytoplasm)

10385. ATPPRT_no_1_fwd_complex_formation
   PAS_chr1-4_0234_folding => ATPPRT_no_1_fwd_complex  (cytoplasm)

10386. BACCL_no_1_fwd_complex_formation
   PAS_chr3_0569_folding => BACCL_no_1_fwd_complex  (cytoplasm)

10387. BPNT_no_1_fwd_complex_formation
   PAS_chr2-1_0547_folding => BPNT_no_1_fwd_complex  (cytoplasm)

10388. C3STDH1_no_1_fwd_complex_formation
   PAS_chr1-4_0604_folding => C3STDH1_no_1_fwd_complex  (cytoplasm)

10389. C3STKR1_no_1_fwd_complex_formation
   PAS_chr2-1_0628_folding => C3STKR1_no_1_fwd_complex  (cytoplasm)

10390. CBPS_no_2_fwd_complex_formation
   PAS_chr2-2_0142_folding => CBPS_no_2_fwd_complex  (cytoplasm)

10391. CHOLK_no_1_fwd_complex_formation
   PAS_chr1-4_0390_folding => CHOLK_no_1_fwd_complex  (cytoplasm)

10392. CHORM_no_1_fwd_complex_formation
   PAS_chr4_0437_folding => CHORM_no_1_fwd_complex  (cytoplasm)

10393. CHORM_no_2_fwd_complex_formation
   PAS_chr4_0050_folding => CHORM_no_2_fwd_complex  (cytoplasm)

10394. CHORS_no_1_fwd_complex_formation
   PAS_chr2-1_0637_folding => CHORS_no_1_fwd_complex  (cytoplasm)

10395. CHRPL_no_1_fwd_complex_formation
   PAS_chr2-2_0075_folding => CHRPL_no_1_fwd_complex  (cytoplasm)

10396. CHRPL_no_2_fwd_complex_formation
   PAS_chr3_0962_folding => CHRPL_no_2_fwd_complex  (cytoplasm)

10397. CPPPGO_no_1_fwd_complex_formation
   PAS_chr3_0943_folding => CPPPGO_no_1_fwd_complex  (cytoplasm)

10398. CSNATr_no_1_fwd_complex_formation
   PAS_chr1-4_0074_folding => CSNATr_no_1_fwd_complex  (cytoplasm)

10399. CSNATr_no_1_rvs_complex_formation
   PAS_chr1-4_0074_folding => CSNATr_no_1_rvs_complex  (cytoplasm)

10400. CSNATr_no_2_fwd_complex_formation
   PAS_chr3_0761_folding => CSNATr_no_2_fwd_complex  (cytoplasm)

10401. CSNATr_no_2_rvs_complex_formation
   PAS_chr3_0761_folding => CSNATr_no_2_rvs_complex  (cytoplasm)

10402. CSND_no_1_fwd_complex_formation
   PAS_chr2-1_0047_folding => CSND_no_1_fwd_complex  (cytoplasm)

10403. CYSTGL_no_1_fwd_complex_formation
   PAS_chr1-4_0489_folding => CYSTGL_no_1_fwd_complex  (cytoplasm)

10404. CYSTL_no_1_fwd_complex_formation
   PAS_chr2-1_0358_folding => CYSTL_no_1_fwd_complex  (cytoplasm)

10405. CYSTS_no_1_fwd_complex_formation
   PAS_chr2-2_0137_folding => CYSTS_no_1_fwd_complex  (cytoplasm)

10406. CYTD_no_1_fwd_complex_formation
   PAS_chr3_0726_folding => CYTD_no_1_fwd_complex  (cytoplasm)

10407. CYTDK2_no_1_fwd_complex_formation
   PAS_chr2-1_0770_folding => CYTDK2_no_1_fwd_complex  (cytoplasm)

10408. CYTK1_no_1_fwd_complex_formation
   PAS_chr2-1_0543_folding => CYTK1_no_1_fwd_complex  (cytoplasm)

10409. CYTK1_no_1_rvs_complex_formation
   PAS_chr2-1_0543_folding => CYTK1_no_1_rvs_complex  (cytoplasm)

10410. CYTK2_no_1_fwd_complex_formation
   PAS_chr2-1_0543_folding => CYTK2_no_1_fwd_complex  (cytoplasm)

10411. CYTK2_no_1_rvs_complex_formation
   PAS_chr2-1_0543_folding => CYTK2_no_1_rvs_complex  (cytoplasm)

10412. DADK_no_1_fwd_complex_formation
   PAS_chr3_0257_folding => DADK_no_1_fwd_complex  (cytoplasm)

10413. DADK_no_1_rvs_complex_formation
   PAS_chr3_0257_folding => DADK_no_1_rvs_complex  (cytoplasm)

10414. DAGPYP_PP_no_3_fwd_complex_formation
   PAS_chr3_0512_folding => DAGPYP_PP_no_3_fwd_complex  (cytoplasm)

10415. DAGPYPer_PP_no_2_fwd_complex_formation
   PAS_chr3_0512_folding => DAGPYPer_PP_no_2_fwd_complex  (cytoplasm)

10416. DB4PS_no_1_fwd_complex_formation
   PAS_chr3_0167_folding => DB4PS_no_1_fwd_complex  (cytoplasm)

10417. DDPA_no_1_fwd_complex_formation
   PAS_chr1-4_0218_folding => DDPA_no_1_fwd_complex  (cytoplasm)

10418. DDPA_no_2_fwd_complex_formation
   PAS_chr3_0936_folding => DDPA_no_2_fwd_complex  (cytoplasm)

10419. DDPA_no_3_fwd_complex_formation
   PAS_chr2-1_0473_folding => DDPA_no_3_fwd_complex  (cytoplasm)

10420. DGK1_no_1_fwd_complex_formation
   PAS_chr2-2_0219_folding => DGK1_no_1_fwd_complex  (cytoplasm)

10421. DGK1_no_1_rvs_complex_formation
   PAS_chr2-2_0219_folding => DGK1_no_1_rvs_complex  (cytoplasm)

10422. DHAK_no_1_fwd_complex_formation
   PAS_chr3_0841_folding => DHAK_no_1_fwd_complex  (cytoplasm)

10423. DHFRi_no_1_fwd_complex_formation
   PAS_chr1-4_0697_folding => DHFRi_no_1_fwd_complex  (cytoplasm)

10424. DHFS_no_1_fwd_complex_formation
   PAS_chr1-4_0009_folding => DHFS_no_1_fwd_complex  (cytoplasm)

10425. DHFS_no_2_fwd_complex_formation
   PAS_chr4_0196_folding => DHFS_no_2_fwd_complex  (cytoplasm)

10426. DHNPAm_no_1_fwd_complex_formation
   PAS_chr2-2_0302_folding => DHNPAm_no_1_fwd_complex  (cytoplasm)

10427. DHORTS_no_1_fwd_complex_formation
   PAS_chr2-2_0142_folding => DHORTS_no_1_fwd_complex  (cytoplasm)

10428. DHORTS_no_1_rvs_complex_formation
   PAS_chr2-2_0142_folding => DHORTS_no_1_rvs_complex  (cytoplasm)

10429. DHORTS_no_2_fwd_complex_formation
   PAS_chr2-1_0593_folding => DHORTS_no_2_fwd_complex  (cytoplasm)

10430. DHORTS_no_2_rvs_complex_formation
   PAS_chr2-1_0593_folding => DHORTS_no_2_rvs_complex  (cytoplasm)

10431. DHQS_no_1_fwd_complex_formation
   PAS_chr3_0506_folding => DHQS_no_1_fwd_complex  (cytoplasm)

10432. DHQTi_no_1_fwd_complex_formation
   PAS_chr3_0506_folding => DHQTi_no_1_fwd_complex  (cytoplasm)

10433. DIPS_no_1_fwd_complex_formation
   PAS_chr2-1_0577_folding => DIPS_no_1_fwd_complex  (cytoplasm)

10434. DMATT_no_1_fwd_complex_formation
   PAS_chr1-4_0314_folding => DMATT_no_1_fwd_complex  (cytoplasm)

10435. DMATT_no_2_fwd_complex_formation
   PAS_chr3_1007_folding => DMATT_no_2_fwd_complex  (cytoplasm)

10436. DPMVD_no_1_fwd_complex_formation
   PAS_chr1-4_0003_folding => DPMVD_no_1_fwd_complex  (cytoplasm)

10437. DPR_no_1_fwd_complex_formation
   PAS_chr4_0968_folding => DPR_no_1_fwd_complex  (cytoplasm)

10438. DTMPK_no_1_fwd_complex_formation
   PAS_chr3_0262_folding => DTMPK_no_1_fwd_complex  (cytoplasm)

10439. DTMPK_no_1_rvs_complex_formation
   PAS_chr3_0262_folding => DTMPK_no_1_rvs_complex  (cytoplasm)

10440. DUTPDP_no_1_fwd_complex_formation
   PAS_chr3_1255_folding => DUTPDP_no_1_fwd_complex  (cytoplasm)

10441. DUTPDP_no_2_fwd_complex_formation
   PAS_chr2-1_0478_folding => DUTPDP_no_2_fwd_complex  (cytoplasm)

10442. ECOAH11p_no_2_fwd_complex_formation
   PAS_chr4_0338_folding => ECOAH11p_no_2_fwd_complex  (cytoplasm)

10443. ECOAH11p_no_2_rvs_complex_formation
   PAS_chr4_0338_folding => ECOAH11p_no_2_rvs_complex  (cytoplasm)

10444. ECOAH4p_no_2_fwd_complex_formation
   PAS_chr4_0338_folding => ECOAH4p_no_2_fwd_complex  (cytoplasm)

10445. ECOAH4p_no_2_rvs_complex_formation
   PAS_chr4_0338_folding => ECOAH4p_no_2_rvs_complex  (cytoplasm)

10446. ECOAH5p_no_2_fwd_complex_formation
   PAS_chr4_0338_folding => ECOAH5p_no_2_fwd_complex  (cytoplasm)

10447. ECOAH5p_no_2_rvs_complex_formation
   PAS_chr4_0338_folding => ECOAH5p_no_2_rvs_complex  (cytoplasm)

10448. ECOAH6p_no_2_fwd_complex_formation
   PAS_chr4_0338_folding => ECOAH6p_no_2_fwd_complex  (cytoplasm)

10449. ECOAH6p_no_2_rvs_complex_formation
   PAS_chr4_0338_folding => ECOAH6p_no_2_rvs_complex  (cytoplasm)

10450. ECOAH7p_no_2_fwd_complex_formation
   PAS_chr4_0338_folding => ECOAH7p_no_2_fwd_complex  (cytoplasm)

10451. ECOAH7p_no_2_rvs_complex_formation
   PAS_chr4_0338_folding => ECOAH7p_no_2_rvs_complex  (cytoplasm)

10452. ECOAH8p_no_2_fwd_complex_formation
   PAS_chr4_0338_folding => ECOAH8p_no_2_fwd_complex  (cytoplasm)

10453. ECOAH8p_no_2_rvs_complex_formation
   PAS_chr4_0338_folding => ECOAH8p_no_2_rvs_complex  (cytoplasm)

10454. EHGLAT_no_2_fwd_complex_formation
   PAS_chr4_0974_folding => EHGLAT_no_2_fwd_complex  (cytoplasm)

10455. ENO_no_1_fwd_complex_formation
   PAS_chr3_0082_folding => ENO_no_1_fwd_complex  (cytoplasm)

10456. ENO_no_1_rvs_complex_formation
   PAS_chr3_0082_folding => ENO_no_1_rvs_complex  (cytoplasm)

10457. ETHAK_no_1_fwd_complex_formation
   PAS_chr1-4_0390_folding => ETHAK_no_1_fwd_complex  (cytoplasm)

10458. FACOAL160_no_1_fwd_complex_formation
   PAS_chr2-1_0785_folding => FACOAL160_no_1_fwd_complex  (cytoplasm)

10459. FACOAL160_no_2_fwd_complex_formation
   PAS_chr4_0352_folding => FACOAL160_no_2_fwd_complex  (cytoplasm)

10460. FACOAL181_no_1_fwd_complex_formation
   PAS_chr2-1_0785_folding => FACOAL181_no_1_fwd_complex  (cytoplasm)

10461. FACOAL181_no_2_fwd_complex_formation
   PAS_chr4_0352_folding => FACOAL181_no_2_fwd_complex  (cytoplasm)

10462. FACOAL182_no_1_fwd_complex_formation
   PAS_chr2-1_0785_folding => FACOAL182_no_1_fwd_complex  (cytoplasm)

10463. FACOAL182_no_2_fwd_complex_formation
   PAS_chr4_0352_folding => FACOAL182_no_2_fwd_complex  (cytoplasm)

10464. FBP26_no_1_fwd_complex_formation
   PAS_chr2-1_0110_folding => FBP26_no_1_fwd_complex  (cytoplasm)

10465. FBP26_no_2_fwd_complex_formation
   PAS_chr2-1_0870_folding => FBP26_no_2_fwd_complex  (cytoplasm)

10466. FDH_no_1_fwd_complex_formation
   PAS_chr3_0932_folding => FDH_no_1_fwd_complex  (cytoplasm)

10467. FDH_no_2_fwd_complex_formation
   PAS_chr4_0593_folding => FDH_no_2_fwd_complex  (cytoplasm)

10468. FMNAT_no_1_fwd_complex_formation
   PAS_chr1-3_0240_folding => FMNAT_no_1_fwd_complex  (cytoplasm)

10469. FRTT_no_1_fwd_complex_formation
   PAS_chr3_1007_folding => FRTT_no_1_fwd_complex  (cytoplasm)

10470. FTHFCL_no_1_fwd_complex_formation
   PAS_chr4_0247_folding => FTHFCL_no_1_fwd_complex  (cytoplasm)

10471. G3PT_no_1_fwd_complex_formation
   PAS_chr2-1_0016_folding => G3PT_no_1_fwd_complex  (cytoplasm)

10472. G5SD_no_1_fwd_complex_formation
   PAS_chr4_0665_folding => G5SD_no_1_fwd_complex  (cytoplasm)

10473. G6PDH2_no_1_fwd_complex_formation
   PAS_chr2-1_0308_folding => G6PDH2_no_1_fwd_complex  (cytoplasm)

10474. GALU_no_1_fwd_complex_formation
   PAS_chr1-3_0122_folding => GALU_no_1_fwd_complex  (cytoplasm)

10475. GALU_no_1_rvs_complex_formation
   PAS_chr1-3_0122_folding => GALU_no_1_rvs_complex  (cytoplasm)

10476. GAPD_no_1_fwd_complex_formation
   PAS_chr2-1_0437_folding => GAPD_no_1_fwd_complex  (cytoplasm)

10477. GAPD_no_1_rvs_complex_formation
   PAS_chr2-1_0437_folding => GAPD_no_1_rvs_complex  (cytoplasm)

10478. GARFTi_no_1_fwd_complex_formation
   PAS_chr2-1_0121_folding => GARFTi_no_1_fwd_complex  (cytoplasm)

10479. GF6PTA_no_1_fwd_complex_formation
   PAS_chr2-1_0626_folding => GF6PTA_no_1_fwd_complex  (cytoplasm)

10480. GHMT2r_no_1_fwd_complex_formation
   PAS_chr4_0415_folding => GHMT2r_no_1_fwd_complex  (cytoplasm)

10481. GHMT2r_no_1_rvs_complex_formation
   PAS_chr4_0415_folding => GHMT2r_no_1_rvs_complex  (cytoplasm)

10482. GK1_no_1_fwd_complex_formation
   PAS_chr2-2_0219_folding => GK1_no_1_fwd_complex  (cytoplasm)

10483. GK1_no_1_rvs_complex_formation
   PAS_chr2-2_0219_folding => GK1_no_1_rvs_complex  (cytoplasm)

10484. GLCGSD_no_2_fwd_complex_formation
   PAS_chr2-2_0437_folding => GLCGSD_no_2_fwd_complex  (cytoplasm)

10485. GLCP_no_1_fwd_complex_formation
   PAS_chr2-1_0173_folding => GLCP_no_1_fwd_complex  (cytoplasm)

10486. GLCS2_no_1_fwd_complex_formation
   PAS_chr4_0847_folding => GLCS2_no_1_fwd_complex  (cytoplasm)

10487. GLCS2_no_2_fwd_complex_formation
   PAS_chr3_0781_folding => GLCS2_no_2_fwd_complex  (cytoplasm)

10488. GLNS_no_1_fwd_complex_formation
   PAS_chr4_0785_folding => GLNS_no_1_fwd_complex  (cytoplasm)

10489. GLNTRS_no_1_fwd_complex_formation
   PAS_chr3_0285_folding => GLNTRS_no_1_fwd_complex  (cytoplasm)

10490. GLPT_no_1_fwd_complex_formation
   PAS_chr3_1025_folding => GLPT_no_1_fwd_complex  (cytoplasm)

10491. GLU5K_no_1_fwd_complex_formation
   PAS_chr3_0294_folding => GLU5K_no_1_fwd_complex  (cytoplasm)

10492. GLUDC_no_1_fwd_complex_formation
   PAS_chr3_0965_folding => GLUDC_no_1_fwd_complex  (cytoplasm)

10493. GLUDC_no_2_fwd_complex_formation
   PAS_chr2-1_0343_folding => GLUDC_no_2_fwd_complex  (cytoplasm)

10494. GLUDxi_no_1_fwd_complex_formation
   PAS_chr2-1_0311_folding => GLUDxi_no_1_fwd_complex  (cytoplasm)

10495. GLUPRT_no_1_fwd_complex_formation
   PAS_chr1-1_0430_folding => GLUPRT_no_1_fwd_complex  (cytoplasm)

10496. GLUSx_no_1_fwd_complex_formation
   PAS_chr3_1024_folding => GLUSx_no_1_fwd_complex  (cytoplasm)

10497. GLUTRS_no_1_fwd_complex_formation
   PAS_chr1-4_0598_folding => GLUTRS_no_1_fwd_complex  (cytoplasm)

10498. GLYK_no_1_fwd_complex_formation
   PAS_chr4_0783_folding => GLYK_no_1_fwd_complex  (cytoplasm)

10499. GLYOX_no_1_fwd_complex_formation
   PAS_chr3_0783_folding => GLYOX_no_1_fwd_complex  (cytoplasm)

10500. GLYTRS_no_1_fwd_complex_formation
   PAS_chr3_0376_folding => GLYTRS_no_1_fwd_complex  (cytoplasm)

10501. GMPS2_no_1_fwd_complex_formation
   PAS_chr1-3_0191_folding => GMPS2_no_1_fwd_complex  (cytoplasm)

10502. GND_no_1_fwd_complex_formation
   PAS_chr3_0277_folding => GND_no_1_fwd_complex  (cytoplasm)

10503. GPDDA1_no_1_fwd_complex_formation
   PAS_chr2-2_0314_folding => GPDDA1_no_1_fwd_complex  (cytoplasm)

10504. GRTT_no_1_fwd_complex_formation
   PAS_chr1-4_0314_folding => GRTT_no_1_fwd_complex  (cytoplasm)

10505. GRTT_no_2_fwd_complex_formation
   PAS_chr3_1007_folding => GRTT_no_2_fwd_complex  (cytoplasm)

10506. GTHO_no_1_fwd_complex_formation
   PAS_chr2-1_0060_folding => GTHO_no_1_fwd_complex  (cytoplasm)